Acinetobacter_sp._ADP1_SEED_model (yw595/SEED): Fructose and mannose metabolism
Organism: Acinetobacter baylyi ADP1
4 reactions and 5 genes.
The model file names no subsystems; reactions are grouped by the subsystem or pathway that their identifiers have in BiGG, VMH, KEGG or MetaCyc, so a group may be only a fragment of its pathway.

1. ATP:D-fructose-1-phosphate 6-phosphotransferase (rxn01492), EC 2.7.1.56
   ATP + D-fructose-1-phosphate -> ADP + D-fructose-1,6-bisphosphate  (cytosol)
   Genes: peg.1900

2. D-Mannose 6-phosphate 1,6-phosphomutase (rxn01329), EC 5.4.2.8
   D-mannose-6-phosphate <-> D-Mannose1-phosphate  (cytosol)
   Genes: (peg.903) or (peg.19)

3. GDP:D-mannose-1-phosphate guanylyltransferase (rxn00640), EC 2.7.7.22
   GDP + D-Mannose1-phosphate -> Phosphate + H+ + GDP-mannose  (cytosol)
   Genes: peg.2

4. GDP-D-mannose:NAD+ 6-oxidoreductase (rxn00638), EC 1.1.1.132
   H2O + 2 NAD + GDP-mannose <-> 2 NADH + 3 H+ + GDP-D-mannuronate  (cytosol)
   Genes: peg.3

Genes: peg.1900, peg.3, peg.2, peg.903, peg.19